One subsystem of CBS7960 (cdanielmachado/yeast_36_strains), a genome-scale metabolic model of Saccharomyces cerevisiae S288C: 24 reactions and 12 genes.
The model file names no subsystems; reactions are grouped by the subsystem or pathway that their identifiers have in BiGG, VMH, KEGG or MetaCyc, so a group may be only a fragment of its pathway.

- H+ + Nicotinamide adenine dinucleotide phosphate - reduced + O2 + Tetradecanoyl-CoA (n-C14:0CoA) -> 2 H2O + Nicotinamide adenine dinucleotide phosphate + Tetradecenoyl-CoA (n-C14:1CoA) in the cytosol. Myristicoyl CoA desaturase  n C140CoA   n C141CoA (EC 1.14.19.1), no gene assigned.
- H+ + Nicotinamide adenine dinucleotide phosphate - reduced + O2 + Octadecenoyl-CoA (n-C18:1CoA) -> 2 H2O + Nicotinamide adenine dinucleotide phosphate + Octadecynoyl CoA n C182CoA in the cytosol. Oleoyl CoA desaturase  n C181CoA   n C182CoA, no gene assigned.
- ATP + Coenzyme A + Octadecadienoate n C182 <-> AMP + Octadecynoyl CoA n C182CoA + Diphosphate in the cytosol. Fatty acid  CoA ligase  octadecynoate, encoded by FAA4 [YMR246W] or FAA1 [YOR317W] or FAA3 [YIL009W].
- ATP + Coenzyme A + Decanoate (n-C10:0) <-> AMP + Decanoyl-CoA (n-C10:0CoA) + Diphosphate in the peroxisome/glyoxysome. Fatty acid  CoA ligase  decanoate   peroxisomal (EC 6.2.1.3), encoded by FAA2 [YER015W].
- ATP + Coenzyme A + Dodecanoate (n-C12:0) <-> AMP + Dodecanoyl-CoA (n-C12:0CoA) + Diphosphate in the peroxisome/glyoxysome. Fatty acid  CoA ligase  dodecanoate   peroxisomal (EC 6.2.1.3), encoded by FAA2 [YER015W].
- ATP + Coenzyme A + Tetradecanoate (n-C14:0) <-> AMP + Diphosphate + Tetradecanoyl-CoA (n-C14:0CoA) in the peroxisome/glyoxysome. Fatty acid  CoA ligase  tetradecanoate   peroxisomal, encoded by FAA2 [YER015W].
- ATP + Coenzyme A + Tetradecenoate (n-C14:1) <-> AMP + Diphosphate + Tetradecenoyl-CoA (n-C14:1CoA) in the peroxisome/glyoxysome. Fatty acid  CoA ligase  tetradecenoate   peroxisomal (EC 6.2.1.3), encoded by FAA2 [YER015W].
- ATP + Coenzyme A + Hexadecanoate (n-C16:0) <-> AMP + Palmitoyl-CoA (n-C16:0CoA) + Diphosphate in the peroxisome/glyoxysome. Fatty acid  CoA ligase  hexadecanoate   peroxisomal (EC 6.2.1.3), encoded by FAA2 [YER015W].
- ATP + Coenzyme A + Hexadecenoate (n-C16:1) <-> AMP + Hexadecenoyl-CoA (n-C16:1CoA) + Diphosphate in the peroxisome/glyoxysome. Fatty acid  CoA ligase  hexadecenoate   peroxisomal, encoded by FAA2 [YER015W].
- ATP + Coenzyme A + Tetracosanoate n C240 <-> AMP + Diphosphate + Tetracosanoyl CoA n C240CoA in the peroxisome/glyoxysome. Fatty acid  CoA ligase  n C240   peroxisomal, encoded by FAT1 [YBR041W].
- ATP + Coenzyme A + Hexacosanoate n C260 <-> AMP + Hexacosanoyl CoA n C260CoA + Diphosphate in the peroxisome/glyoxysome. Fatty acid  CoA ligase  n C260   peroxisomal, encoded by FAT1 [YBR041W].
- ATP + Coenzyme A + Octanoate (n-C8:0) <-> AMP + Octanoyl-CoA (n-C8:0CoA) + Diphosphate in the peroxisome/glyoxysome. Fatty acid  CoA ligase  octanoate   peroxisomal (EC 6.2.1.3), encoded by FAA2 [YER015W].
- Dodecanoate (n-C12:0) + 4 H+ + Malonyl CoA + 3 Nicotinamide adenine dinucleotide phosphate - reduced + O2 -> CO2 + Coenzyme A + 3 H2O + 3 Nicotinamide adenine dinucleotide phosphate + Tetradecenoate (n-C14:1) in the cytosol. Fatty acid synthase  n C141, encoded by ELO1 [YJL196C].
- Acyl carrier protein + Acetyl-CoA <-> Acetyl-ACP + Coenzyme A in the mitochondria. Acetyl CoA ACP transacylase (EC 2.3.1.-, 2.3.1.179, 2.3.1.180), encoded by ETR1 [YBR026C] and HTD2 [YHR067W] and ACP1 [YKL192C] and CEM1 [YER061C] and MCT1 [YOR221C] and OAR1 [YKL055C].
- Acetyl-ACP + 9 H+ + 3 Malonyl-[acyl-carrier protein] + 6 Nicotinamide adenine dinucleotide phosphate - reduced -> 3 Acyl carrier protein + 3 CO2 + 3 H2O + 6 Nicotinamide adenine dinucleotide phosphate + Octanoyl-ACP (n-C8:0ACP) in the mitochondria. Fatty acyl ACP synthase  n C80ACP   mitochondrial  lumped reaction, encoded by ETR1 [YBR026C] and HTD2 [YHR067W] and ACP1 [YKL192C] and CEM1 [YER061C] and MCT1 [YOR221C] and OAR1 [YKL055C].
- 3 H+ + Malonyl-[acyl-carrier protein] + 2 Nicotinamide adenine dinucleotide phosphate - reduced + Octanoyl-ACP (n-C8:0ACP) -> Acyl carrier protein + CO2 + Decanoyl-ACP (n-C10:0ACP) + H2O + 2 Nicotinamide adenine dinucleotide phosphate in the mitochondria. Fatty acyl ACP synthase  n C100ACP   mitochondrial, encoded by ETR1 [YBR026C] and HTD2 [YHR067W] and ACP1 [YKL192C] and CEM1 [YER061C] and MCT1 [YOR221C] and OAR1 [YKL055C].
- Decanoyl-ACP (n-C10:0ACP) + 3 H+ + Malonyl-[acyl-carrier protein] + 2 Nicotinamide adenine dinucleotide phosphate - reduced -> Acyl carrier protein + CO2 + Dodecanoyl-ACP (n-C12:0ACP) + H2O + 2 Nicotinamide adenine dinucleotide phosphate in the mitochondria. Fatty acyl ACP synthase  n C120ACP   mitochondrial, encoded by ETR1 [YBR026C] and HTD2 [YHR067W] and ACP1 [YKL192C] and CEM1 [YER061C] and MCT1 [YOR221C] and OAR1 [YKL055C].
- Dodecanoyl-ACP (n-C12:0ACP) + 3 H+ + Malonyl-[acyl-carrier protein] + 2 Nicotinamide adenine dinucleotide phosphate - reduced -> Acyl carrier protein + CO2 + H2O + Myristoyl-ACP (n-C14:0ACP) + 2 Nicotinamide adenine dinucleotide phosphate in the mitochondria. Fatty acyl ACP synthase  n C140ACP   mitochondrial, encoded by ETR1 [YBR026C] and HTD2 [YHR067W] and ACP1 [YKL192C] and CEM1 [YER061C] and MCT1 [YOR221C] and OAR1 [YKL055C].
- 3 H+ + Malonyl-[acyl-carrier protein] + Myristoyl-ACP (n-C14:0ACP) + 2 Nicotinamide adenine dinucleotide phosphate - reduced -> Acyl carrier protein + CO2 + H2O + 2 Nicotinamide adenine dinucleotide phosphate + Palmitoyl-ACP (n-C16:0ACP) in the mitochondria. Fatty acyl ACP synthase  n C160ACP   mitochondrial, encoded by ETR1 [YBR026C] and HTD2 [YHR067W] and ACP1 [YKL192C] and CEM1 [YER061C] and MCT1 [YOR221C] and OAR1 [YKL055C].
- 3 H+ + Malonyl-[acyl-carrier protein] + 2 Nicotinamide adenine dinucleotide phosphate - reduced + Palmitoyl-ACP (n-C16:0ACP) -> Acyl carrier protein + CO2 + H2O + 2 Nicotinamide adenine dinucleotide phosphate + Octadecanoyl-ACP (n-C18:0ACP) in the mitochondria. Fatty acyl ACP synthase  n C180ACP   mitochondrial, encoded by ETR1 [YBR026C] and HTD2 [YHR067W] and ACP1 [YKL192C] and CEM1 [YER061C] and MCT1 [YOR221C] and OAR1 [YKL055C].
- 4 H+ + Malonyl-[acyl-carrier protein] + 3 Nicotinamide adenine dinucleotide phosphate - reduced + O2 + Palmitoyl-ACP (n-C16:0ACP) -> Acyl carrier protein + CO2 + 3 H2O + 3 Nicotinamide adenine dinucleotide phosphate + Cis-octadec-11-enoyl-[acyl-carrier protein] (n-C18:1) in the mitochondria. Fatty acyl ACP synthase  n C181ACP   mitochondrial, encoded by ETR1 [YBR026C] and HTD2 [YHR067W] and ACP1 [YKL192C] and CEM1 [YER061C] and MCT1 [YOR221C] and OAR1 [YKL055C].
- 5 H+ + Malonyl-[acyl-carrier protein] + 4 Nicotinamide adenine dinucleotide phosphate - reduced + 2 O2 + Palmitoyl-ACP (n-C16:0ACP) -> Acyl carrier protein + CO2 + 5 H2O + 4 Nicotinamide adenine dinucleotide phosphate + Octadecynoyl ACP n C182ACP in the mitochondria. Fatty acyl ACP synthase  n C182ACP   mitochondrial, encoded by ETR1 [YBR026C] and HTD2 [YHR067W] and ACP1 [YKL192C] and CEM1 [YER061C] and MCT1 [YOR221C] and OAR1 [YKL055C].
- 4 H+ + Malonyl-[acyl-carrier protein] + Myristoyl-ACP (n-C14:0ACP) + 3 Nicotinamide adenine dinucleotide phosphate - reduced + O2 -> Acyl carrier protein + CO2 + 3 H2O + Cis-hexadec-9-enoyl-[acyl-carrier protein] (n-C16:1) + 3 Nicotinamide adenine dinucleotide phosphate in the mitochondria. Fatty acyl ACP synthase  n C161ACP   mitochondrial, encoded by ETR1 [YBR026C] and HTD2 [YHR067W] and ACP1 [YKL192C] and CEM1 [YER061C] and MCT1 [YOR221C] and OAR1 [YKL055C].
- Dodecanoyl-ACP (n-C12:0ACP) + 4 H+ + Malonyl-[acyl-carrier protein] + 3 Nicotinamide adenine dinucleotide phosphate - reduced + O2 -> Acyl carrier protein + CO2 + 3 H2O + 3 Nicotinamide adenine dinucleotide phosphate + Cis-tetradec-7-enoyl-[acyl-carrier protein] (n-C14:1) in the mitochondria. Fatty acyl ACP synthase  n C141ACP   mitochondrial, encoded by ETR1 [YBR026C] and HTD2 [YHR067W] and ACP1 [YKL192C] and CEM1 [YER061C] and MCT1 [YOR221C] and OAR1 [YKL055C].

Genes: ETR1, HTD2, ACP1, CEM1, MCT1, OAR1, FAA2, FAA4, FAA1, FAA3, FAT1, ELO1

Subsystem: Fatty acid biosynthesis